Pathway: Biosynthesis of secondary metabolites - Larimichthys crocea (large yellow croaker) (part 3 of 3)
KEGG pathway lco01110
Organism: Larimichthys crocea (large yellow croaker) (Eukaryotes > Animals > Fishes > other Teleostei)
The steps and any description are KEGG's general ones. This genome's genes are matched to them by orthology.

[Further reactions]
Glutaryl-CoA <=> Crotonoyl-CoA. Glutaryl-CoA + Electron-transferring flavoprotein <=> Crotonoyl-CoA + Reduced electron-transferring flavoprotein + CO2 (R02488, EC 1.3.8.6). Catalysed by glutaryl-CoA dehydrogenase: gcdh (104930241).
L-2-Aminoadipate 6-semialdehyde <=> N6-(L-1,3-Dicarboxypropyl)-L-lysine. N6-(L-1,3-Dicarboxypropyl)-L-lysine + NAD+ + H2O <=> L-Glutamate + L-2-Aminoadipate 6-semialdehyde + NADH + H+ (R02313, EC 1.5.1.9). Catalysed by alpha-aminoadipic semialdehyde synthase: aass (104927983).
N6-(L-1,3-Dicarboxypropyl)-L-lysine <=> L-Lysine. N6-(L-1,3-Dicarboxypropyl)-L-lysine + NADP+ + H2O <=> L-Lysine + 2-Oxoglutarate + NADPH + H+ (R00716, EC 1.5.1.8). Catalysed by alpha-aminoadipic semialdehyde synthase: aass.
L-2-Aminoadipate <=> L-2-Aminoadipate 6-semialdehyde. L-2-Aminoadipate 6-semialdehyde + NAD+ + H2O <=> L-2-Aminoadipate + NADH + H+ (R03102, EC 1.2.1.31). Catalysed by aldehyde dehydrogenase family 7 member A1: aldh7a1.
L-2-Aminoadipate <=> L-2-Aminoadipate 6-semialdehyde. L-2-Aminoadipate 6-semialdehyde + NADP+ + H2O <=> L-2-Aminoadipate + NADPH + H+ (R03103, EC 1.2.1.31). Catalysed by aldehyde dehydrogenase family 7 member A1: aldh7a1.
Cephalosporin C <=> (7R)-7-(5-Carboxy-5-oxopentanoyl)aminocephalosporinate. Cephalosporin C + H2O + Oxygen <=> (7R)-7-(5-Carboxy-5-oxopentanoyl)aminocephalosporinate + Ammonia + Hydrogen peroxide (R07400, EC 1.4.3.3). Catalysed by D-amino-acid oxidase: dao (104937256).
S-Adenosyl-L-methionine <=> S-Adenosylmethioninamine. S-Adenosyl-L-methionine + H+ <=> S-Adenosylmethioninamine + CO2 (R00178, EC 4.1.1.50). Catalysed by S-adenosylmethionine decarboxylase: amd1 (104918321).
L-Arginine <=> Urea + L-Ornithine. L-Arginine + H2O <=> L-Ornithine + Urea (R00551, EC 3.5.3.1). Catalysed by arginase: arg1 (104938905), arg2 (104940036).
L-Arginine <=> L-Citrulline. 2 L-Arginine + 4 Oxygen + 3 NADPH + 3 H+ <=> 2 Nitric oxide + 2 L-Citrulline + 3 NADP+ + 4 H2O (R00557, EC 1.14.13.39). Catalysed by nitric-oxide synthase, brain: nos1 (104923687).
Propanoyl-CoA <=> (S)-Methylmalonyl-CoA. ATP + Propanoyl-CoA + HCO3- <=> ADP + Orthophosphate + (S)-Methylmalonyl-CoA (R01859, EC 6.4.1.3). Catalysed by propionyl-CoA carboxylase alpha subunit: pcca (104936269); propionyl-CoA carboxylase beta subunit: pccb (104920038).
Isocitrate <=> 2-Oxoglutarate. Isocitrate + NAD+ <=> 2-Oxoglutarate + CO2 + NADH + H+ (R00709, EC 1.1.1.41). Catalysed by isocitrate dehydrogenase (NAD+): idh3a (104917860), 104928357, idh3b (104928936), idh3g (104932746).
Isocitrate <=> Oxalosuccinate. Isocitrate + NADP+ <=> Oxalosuccinate + NADPH + H+ (R01899, EC 1.1.1.42). Catalysed by isocitrate dehydrogenase: idh2 (104917827), idh1 (104931681), 104937776.
Oxalosuccinate <=> 2-Oxoglutarate. Oxalosuccinate <=> 2-Oxoglutarate + CO2 (R00268, EC 1.1.1.42). Catalysed by isocitrate dehydrogenase: idh2, idh1, 104937776.
(S)-Malate <=> Fumarate. (S)-Malate <=> Fumarate + H2O (R01082, EC 4.2.1.2). Catalysed by fumarate hydratase, class II: 104923645.
D-Glucose 1-phosphate <=> alpha-D-Glucose 6-phosphate (R00959, EC 5.4.2.2). Catalysed by phosphoglucomutase: pgm1 (104919023), 104927428; phosphoglucomutase / phosphopentomutase: pgm2 (104927674).
alpha-D-Glucose 6-phosphate <=> beta-D-Glucose 6-phosphate (R02739, EC 5.3.1.9). Catalysed by glucose-6-phosphate isomerase: gpib (104920758), gpia (104939778).
beta-D-Glucose 6-phosphate <=> D-Glucono-1,5-lactone 6-phosphate. beta-D-Glucose 6-phosphate + NADP+ <=> D-Glucono-1,5-lactone 6-phosphate + NADPH + H+ (R02736, EC 1.1.1.363, 1.1.1.49). Catalysed by glucose-6-phosphate 1-dehydrogenase: 104919647, 104932859; hexose-6-phosphate dehydrogenase: h6pd (104920493).
D-Glucono-1,5-lactone 6-phosphate <=> 6-Phospho-D-gluconate. D-Glucono-1,5-lactone 6-phosphate + H2O <=> 6-Phospho-D-gluconate (R02035, EC 3.1.1.31). Catalysed by hexose-6-phosphate dehydrogenase: h6pd.
6-Phospho-D-gluconate <=> D-Ribulose 5-phosphate. 6-Phospho-D-gluconate + NADP+ <=> D-Ribulose 5-phosphate + CO2 + NADPH + H+ (R01528, EC 1.1.1.44). Catalysed by 6-phosphogluconate dehydrogenase: pgd (104919442).
6-Phospho-D-gluconate <=> D-Ribulose 5-phosphate. 6-Phospho-D-gluconate + NAD+ <=> D-Ribulose 5-phosphate + CO2 + NADH + H+ (R10221, EC 1.1.1.343). Catalysed by 6-phosphogluconate dehydrogenase: pgd.
beta-D-Glucose 6-phosphate <=> D-Glucono-1,5-lactone 6-phosphate. beta-D-Glucose 6-phosphate + NAD+ <=> D-Glucono-1,5-lactone 6-phosphate + NADH + H+ (R10907, EC 1.1.1.363). Catalysed by glucose-6-phosphate 1-dehydrogenase: 104919647, 104932859.
alpha-D-Glucose 6-phosphate <=> beta-D-Fructose 6-phosphate (R02740, EC 5.3.1.9). Catalysed by glucose-6-phosphate isomerase: gpib, gpia.
alpha-D-Glucose 6-phosphate <=> D-Fructose 6-phosphate (R13199, EC 5.3.1.9). Catalysed by glucose-6-phosphate isomerase: gpib, gpia.
D-Glucose 1-phosphate <=> D-Glucose 6-phosphate (R08639, EC 5.4.2.2). Catalysed by phosphoglucomutase: pgm1, 104927428.
D-Glucose 6-phosphate <=> D-Glucose. ATP + D-Glucose <=> ADP + D-Glucose 6-phosphate (R00299, EC 2.7.1.1, 2.7.1.2). Catalysed by hexokinase: 104920178, hkdc1 (104920179), hk2 (104924976), 104932780, hk3 (109139468); glucokinase: gck (104922970).
D-Glucono-1,5-lactone <=> D-Gluconic acid. D-Glucono-1,5-lactone + H2O <=> D-Gluconic acid (R01519, EC 3.1.1.17). Catalysed by gluconolactonase: rgn (104934010).
D-Gluconic acid <=> 6-Phospho-D-gluconate. ATP + D-Gluconic acid <=> ADP + 6-Phospho-D-gluconate (R01737, EC 2.7.1.12). Catalysed by gluconokinase: idnk (104933113).
D-Glucose 6-phosphate <=> D-Glucose. D-Glucose 6-phosphate + H2O <=> D-Glucose + Orthophosphate (R00303, EC 3.1.3.9). Catalysed by glucose-6-phosphatase: 104927191, g6pc3 (104933954), g6pc1a.1 (104939243), g6pc1a.2 (104939244).
D-Glucose 6-phosphate <=> D-Fructose 6-phosphate (R00771, EC 5.3.1.9). Catalysed by glucose-6-phosphate isomerase: gpib, gpia.
D-Glucose 6-phosphate <=> 1D-myo-Inositol 3-phosphate (R07324, EC 5.5.1.4). Catalysed by myo-inositol-1-phosphate synthase: isyna1 (104926597).
1D-myo-Inositol 3-phosphate <=> myo-Inositol. 1D-myo-Inositol 3-phosphate + H2O <=> myo-Inositol + Orthophosphate (R01187, EC 3.1.3.25). Catalysed by myo-inositol-1(or 4)-monophosphatase: impa1 (104932665), 104932671, 104933793, impa2 (104933794).
Starch <=> D-Glucose 1-phosphate. Starch + Orthophosphate <=> Amylose + D-Glucose 1-phosphate (R02111, EC 2.4.1.1). Catalysed by glycogen phosphorylase: pygmb (104935669), pygma (104936496), pygl (104938237); glycogen debranching enzyme: agla (104934804).
Starch <=> Maltose + Dextrin. Starch <=> Dextrin + Maltose (R02112, EC 3.2.1.1). Catalysed by alpha-amylase: amylase (104931258).
Maltodextrin <=> Maltose. Maltodextrin + H2O <=> Maltose (R11262, EC 3.2.1.1). Catalysed by alpha-amylase: amylase.
alpha,alpha-Trehalose <=> D-Glucose. alpha,alpha-Trehalose + H2O <=> 2 D-Glucose (R00010, EC 3.2.1.28). Catalysed by alpha,alpha-trehalase: treh (104925953).
Succinate <=> Succinyl-CoA. GTP + Succinate + CoA <=> GDP + Orthophosphate + Succinyl-CoA (R00432, EC 6.2.1.4). Catalysed by succinyl-CoA synthetase alpha subunit: suclg1 (104928191); succinyl-CoA synthetase beta subunit: suclg2 (104924017), sucla2 (104939781).
Succinate <=> Succinyl-CoA. ITP + Succinate + CoA <=> IDP + Orthophosphate + Succinyl-CoA (R00727, EC 6.2.1.4). Catalysed by succinyl-CoA synthetase alpha subunit: suclg1; succinyl-CoA synthetase beta subunit: suclg2, sucla2.
Succinate <=> Fumarate. Quinone + Succinate <=> Hydroquinone + Fumarate (R02164, EC 1.3.5.1). Catalysed by succinate dehydrogenase (ubiquinone) flavoprotein subunit: sdha (104928090); succinate dehydrogenase (ubiquinone) iron-sulfur subunit: 104919501, sdhb (109141630); succinate dehydrogenase (ubiquinone) cytochrome b560 subunit: sdhc (104926548); succinate dehydrogenase (ubiquinone) membrane anchor subunit: sdhdb (104940581).
L-Threonine <=> Glycine. L-Threonine <=> Glycine + Acetaldehyde (R00751, EC 4.1.2.48). Catalysed by threonine aldolase: tha1 (104933890).
L-Threonine <=> 2-Oxobutanoate. L-Threonine <=> 2-Oxobutanoate + Ammonia (R00996, EC 4.3.1.19). Catalysed by threonine dehydratase: 104925911; L-serine/L-threonine ammonia-lyase: sds, sdsl.
Fe-coproporphyrin III <=> Coproporphyrin III. Fe-coproporphyrin III + 2 H+ <=> Coproporphyrin III + Fe2+ (R11329, EC 4.99.1.9). Catalysed by protoporphyrin/coproporphyrin ferrochelatase: fech.
Aminofructose 6-phosphate <=> Iminoerythrose 4-phosphate. Aminofructose 6-phosphate + D-Ribose 5-phosphate <=> Iminoerythrose 4-phosphate + Sedoheptulose 7-phosphate (R06590, EC 2.2.1.1). Catalysed by transketolase: 104925123, tkt, tktb.
Cadaverine <=> 5-Aminopentanal. Cadaverine + H2O + Oxygen <=> 5-Aminopentanal + Ammonia + Hydrogen peroxide (R06740, EC 1.4.3.21). Catalysed by primary-amine oxidase: aoc2.
AMP <=> ADP. ADP + H2O <=> AMP + Orthophosphate (R00122, EC 3.6.1.5). Catalysed by apyrase: entpd1, entpd3.
AMP <=> ADP. ATP + AMP <=> 2 ADP (R00127, EC 2.7.4.3). Catalysed by adenylate kinase: ak1 (104924181), ak5 (104927474), ak7b (104928262), ak4 (104929467), ak2 (104930819), 104931735, 109139470; adenylate kinase: ak6 (104937433); adenylate/nucleoside-diphosphate kinase: ak9.
AMP <=> IMP. AMP + H2O <=> IMP + Ammonia (R00181, EC 3.5.4.6). Catalysed by AMP deaminase: ampd1 (104919518), ampd3b (104925106), ampd2b (104926854), ampd2a (104928120), ampd3a (104930104).
IMP <=> 1-(5'-Phosphoribosyl)-5-formamido-4-imidazolecarboxamide. IMP + H2O <=> 1-(5'-Phosphoribosyl)-5-formamido-4-imidazolecarboxamide (R01127, EC 3.5.4.10). Catalysed by phosphoribosylaminoimidazolecarboxamide formyltransferase / IMP cyclohydrolase: atic (104918249).
IMP <=> Xanthosine 5'-phosphate. IMP + NAD+ + H2O <=> Xanthosine 5'-phosphate + NADH + H+ (R01130, EC 1.1.1.205). Catalysed by IMP dehydrogenase: impdh1a (104918126), impdh2 (104918349), 104918784.
Xanthosine 5'-phosphate <=> Xanthine. Xanthosine 5'-phosphate + Diphosphate <=> Xanthine + 5-Phospho-alpha-D-ribose 1-diphosphate (R02142, EC 2.4.2.8). Catalysed by hypoxanthine phosphoribosyltransferase: hprt1 (104920574), hprt1l (104940465).
Xanthosine 5'-phosphate <=> Xanthosine. Xanthosine 5'-phosphate + H2O <=> Xanthosine + Orthophosphate (R02719, EC 3.1.3.5). Catalysed by 5'-nucleotidase: nt5c2b (104921615), nt5c2l1 (104923857), 104924658, nt5c1aa (104926996), nt5m (104929197), nt5c1bb (104934377), 104935125, nt5c2a (104935159); 5'-nucleotidase: 104922149, nt5e (104928537).
Xanthosine <=> Xanthine. Xanthosine + Orthophosphate <=> Xanthine + alpha-D-Ribose 1-phosphate (R02297, EC 2.4.2.1). Catalysed by purine-nucleoside phosphorylase: pnp4a (104917949), pnp6 (104929128), pnp5a (104932305), pnp5b (104936488), pnp4b (104937086).
AMP <=> ADP. Nucleoside triphosphate + AMP <=> NDP + ADP (R00333, EC 2.7.4.10). Catalysed by nucleoside-triphosphate--adenylate kinase: ak3 (104936365).
L-Asparagine <=> L-Aspartate. L-Asparagine + H2O <=> L-Aspartate + Ammonia (R00485, EC 3.5.1.1). Catalysed by L-asparaginase / beta-aspartyl-peptidase: asrgl1 (104935675), si:dkey-103j14.5 (104939939).
Sulfate <=> Adenylyl sulfate. ATP + Sulfate <=> Diphosphate + Adenylyl sulfate (R00529, EC 2.7.7.4). Catalysed by 3'-phosphoadenosine 5'-phosphosulfate synthase: papss1 (104927265), 104929662.
L-Asparagine <=> L-Aspartate. ATP + L-Aspartate + L-Glutamine + H2O <=> AMP + Diphosphate + L-Asparagine + L-Glutamate (R00578, EC 6.3.5.4). Catalysed by asparagine synthase (glutamine-hydrolysing): asns (104936171).
N-Acetylornithine <=> L-Ornithine. N-Acetylornithine + H2O <=> Acetate + L-Ornithine (R00669, EC 3.5.1.14). Catalysed by aminoacylase: acy1 (104931347).
(S)-Lactate <=> Pyruvate. (S)-Lactate + NAD+ <=> Pyruvate + NADH + H+ (R00703, EC 1.1.1.27). Catalysed by L-lactate dehydrogenase: ldha (104920463), ldhba (104927636), 104940653.
Ethanol <=> Acetaldehyde. Ethanol + NADP+ <=> Acetaldehyde + NADPH + H+ (R00746, EC 1.1.1.2). Catalysed by alcohol dehydrogenase (NADP+): akr1a1a (104921221), akr1a1b (104937447).
Ethanol <=> Acetaldehyde. Ethanol + NAD+ <=> Acetaldehyde + NADH + H+ (R00754, EC 1.1.1.1). Catalysed by S-(hydroxymethyl)glutathione dehydrogenase / alcohol dehydrogenase: 104917907, 104917909, 104929592, 104929593, 109142206.
5-Phosphoribosylamine <=> 5-Phospho-alpha-D-ribose 1-diphosphate. 5-Phosphoribosylamine + Diphosphate + L-Glutamate <=> L-Glutamine + 5-Phospho-alpha-D-ribose 1-diphosphate + H2O (R01072, EC 2.4.2.14). Catalysed by amidophosphoribosyltransferase: ppat (104919150).
L-Leucine <=> 4-Methyl-2-oxopentanoate. L-Leucine + 2-Oxoglutarate <=> 4-Methyl-2-oxopentanoate + L-Glutamate (R01090, EC 2.6.1.42). Catalysed by branched-chain amino acid aminotransferase: bcat1, bcat2.
Butanoyl-CoA <=> Crotonoyl-CoA. Butanoyl-CoA + FAD <=> FADH2 + Crotonoyl-CoA (R01175, EC 1.3.3.6, 1.3.8.1, 1.3.8.7). Catalysed by acyl-CoA oxidase: acox1, acox3; butyryl-CoA dehydrogenase: acads (104937354); acyl-CoA dehydrogenase: acadm (104926191); short-chain 2-methylacyl-CoA dehydrogenase: acadsb (104926628).
alpha-D-Glucose <=> beta-D-Glucose (R01602, EC 5.1.3.3). Catalysed by aldose 1-epimerase: galm (104936403).
beta-D-Glucose <=> beta-D-Glucose 6-phosphate. ATP + beta-D-Glucose <=> ADP + beta-D-Glucose 6-phosphate (R01600, EC 2.7.1.1, 2.7.1.2). Catalysed by hexokinase: 104920178, hkdc1, hk2, 104932780, hk3; glucokinase: gck.
beta-D-Glucose <=> beta-D-Glucose 6-phosphate. beta-D-Glucose + ADP <=> beta-D-Glucose 6-phosphate + AMP (R09086, EC 2.7.1.147). Catalysed by ADP-dependent glucokinase: adpgk2 (104920148), adpgk (104929546).
alpha-D-Glucose <=> alpha-D-Glucose 6-phosphate. ATP + alpha-D-Glucose <=> ADP + alpha-D-Glucose 6-phosphate (R01786, EC 2.7.1.1, 2.7.1.2). Catalysed by hexokinase: 104920178, hkdc1, hk2, 104932780, hk3; glucokinase: gck.
(S)-3-Hydroxybutanoyl-CoA <=> Acetoacetyl-CoA. (S)-3-Hydroxybutanoyl-CoA + NAD+ <=> Acetoacetyl-CoA + NADH + H+ (R01975, EC 1.1.1.35). Catalysed by 3-hydroxyacyl-CoA dehydrogenase: hadh (104927263); enoyl-CoA hydratase / 3-hydroxyacyl-CoA dehydrogenase / 3,2-trans-enoyl-CoA isomerase: ehhadh (104919050).
2-Hexaprenyl-3-methyl-5-hydroxy-6-methoxy-1,4-benzoquinone <=> Ubiquinone-6. 2-Hexaprenyl-3-methyl-5-hydroxy-6-methoxy-1,4-benzoquinone + S-Adenosyl-L-methionine <=> Ubiquinone-6 + S-Adenosyl-L-homocysteine (R02175, EC 2.1.1.64). Catalysed by polyprenyldihydroxybenzoate methyltransferase / 3-demethylubiquinol 3-O-methyltransferase: coq3.
Bilirubin <=> Bilirubin beta-diglucuronide. 2 UDP-glucuronate + Bilirubin <=> 2 UDP + Bilirubin beta-diglucuronide (R02389, EC 2.4.1.17). Catalysed by glucuronosyltransferase: 104919003, 104925036, 104926350, 104929206, 104938825, 104939222, 104939660, 109136658, 109142320, 109142844.
Bilirubin beta-diglucuronide <=> D-Urobilinogen. Bilirubin beta-diglucuronide + 2 H2O + 3 Reduced acceptor <=> D-Urobilinogen + 2 D-Glucuronate + 3 Acceptor (R04979, EC 3.2.1.31). Catalysed by beta-glucuronidase: gusb (104928770).
Bilirubin <=> Biliverdin. Bilirubin + NAD+ <=> Biliverdin + NADH + H+ (R02391, EC 1.3.1.24). Catalysed by biliverdin reductase: blvra (104930153); biliverdin reductase / flavin reductase: blvrb (104927805).
Bilirubin <=> Biliverdin. Bilirubin + NADP+ <=> Biliverdin + NADPH + H+ (R02393, EC 1.3.1.24). Catalysed by biliverdin reductase: blvra; biliverdin reductase / flavin reductase: blvrb.
Prunasin <=> Mandelonitrile. Prunasin + H2O <=> Mandelonitrile + D-Glucose (R02558, EC 3.2.1.21). Catalysed by beta-glucosidase: gba3.
Long-chain acyl-CoA <=> Long-chain fatty acid. Long-chain acyl-CoA + H2O <=> Long-chain fatty acid + CoA (R09450, EC 3.1.2.2). Catalysed by acyl-coenzyme A thioesterase 1/2/4: acot20 (104926708), 104931829, 104932989, 104932990, 104933607, 104935988; acyl-coenzyme A thioesterase THEM4: them4 (104923063); acyl-coenzyme A thioesterase 7: acot7 (104926410).
Long-chain acyl-CoA <=> Long-chain alcohol. Long-chain acyl-CoA + 2 NADPH + 2 H+ <=> Long-chain alcohol + 2 NADP+ + CoA (R10104, EC 1.2.1.84). Catalysed by alcohol-forming fatty acyl-CoA reductase: si:dkey-97m3.1 (104925325), far1 (104933352).
Prunasin <=> Amygdalin. Prunasin + D-Glucose <=> Amygdalin + H2O (R02985, EC 3.2.1.21). Catalysed by beta-glucosidase: gba3.
(S)-3-Hydroxybutanoyl-CoA <=> Crotonoyl-CoA. (S)-3-Hydroxybutanoyl-CoA <=> Crotonoyl-CoA + H2O (R03026, EC 4.2.1.17). Catalysed by enoyl-CoA hydratase: echs1 (104924259); enoyl-CoA hydratase / 3-hydroxyacyl-CoA dehydrogenase / 3,2-trans-enoyl-CoA isomerase: ehhadh; enoyl-CoA hydratase / long-chain 3-hydroxyacyl-CoA dehydrogenase: hadhab (104929997).
(S)-2-Methylbutanoyl-CoA <=> 2-Methylbut-2-enoyl-CoA. (S)-2-Methylbutanoyl-CoA + Acceptor <=> 2-Methylbut-2-enoyl-CoA + Reduced acceptor (R03172, EC 1.3.8.1, 1.3.8.5, 1.3.8.7). Catalysed by butyryl-CoA dehydrogenase: acads; acyl-CoA dehydrogenase: acadm; short-chain 2-methylacyl-CoA dehydrogenase: acadsb.
Links (S)-2-Methylbutanoyl-CoA and CoA. (S)-2-Methylbutanoyl-CoA + Enzyme N6-(dihydrolipoyl)lysine <=> CoA + [Dihydrolipoyllysine-residue (2-methylpropanoyl)transferase] S-(2-methylbutanoyl)dihydrolipoyllysine (R03174, EC 2.3.1.168). Catalysed by 2-oxoisovalerate dehydrogenase E2 component (dihydrolipoyl transacylase): dbt (104936350).
Lathosterol <=> 5alpha-Cholest-8-en-3beta-ol (R03353, EC 5.3.3.5). Catalysed by cholestenol Delta-isomerase: ebp.
Calcidiol <=> Vitamin D3. Calcidiol + [Oxidized NADPH---hemoprotein reductase] + H2O <=> Vitamin D3 + [Reduced NADPH---hemoprotein reductase] + Oxygen (R03611, EC 1.14.14.24). Catalysed by vitamin D 25-hydroxylase: cyp2r1 (104919371).
5-Phosphoribosylamine <=> 5'-Phosphoribosylglycinamide. ATP + 5-Phosphoribosylamine + Glycine <=> ADP + Orthophosphate + 5'-Phosphoribosylglycinamide (R04144, EC 6.3.4.13). Catalysed by phosphoribosylamine--glycine ligase / phosphoribosylglycinamide formyltransferase / phosphoribosylformylglycinamidine cyclo-ligase: gart (104932032).
5'-Phosphoribosylglycinamide <=> 5'-Phosphoribosyl-N-formylglycinamide. 10-Formyltetrahydrofolate + 5'-Phosphoribosylglycinamide <=> Tetrahydrofolate + 5'-Phosphoribosyl-N-formylglycinamide (R04325, EC 2.1.2.2). Catalysed by phosphoribosylamine--glycine ligase / phosphoribosylglycinamide formyltransferase / phosphoribosylformylglycinamidine cyclo-ligase: gart.
5'-Phosphoribosyl-N-formylglycinamide <=> 2-(Formamido)-N1-(5'-phosphoribosyl)acetamidine. ATP + 5'-Phosphoribosyl-N-formylglycinamide + L-Glutamine + H2O <=> ADP + Orthophosphate + 2-(Formamido)-N1-(5'-phosphoribosyl)acetamidine + L-Glutamate (R04463, EC 6.3.5.3). Catalysed by phosphoribosylformylglycinamidine synthase: pfas (104925997).
2-(Formamido)-N1-(5'-phosphoribosyl)acetamidine <=> Aminoimidazole ribotide. ATP + 2-(Formamido)-N1-(5'-phosphoribosyl)acetamidine <=> ADP + Orthophosphate + Aminoimidazole ribotide (R04208, EC 6.3.3.1). Catalysed by phosphoribosylamine--glycine ligase / phosphoribosylglycinamide formyltransferase / phosphoribosylformylglycinamidine cyclo-ligase: gart.
1-(5-Phospho-D-ribosyl)-5-amino-4-imidazolecarboxylate <=> Aminoimidazole ribotide. 1-(5-Phospho-D-ribosyl)-5-amino-4-imidazolecarboxylate <=> Aminoimidazole ribotide + CO2 (R04209, EC 4.1.1.21). Catalysed by phosphoribosylaminoimidazole carboxylase / phosphoribosylaminoimidazole-succinocarboxamide synthase: paics (104919099).
1-(5-Phospho-D-ribosyl)-5-amino-4-imidazolecarboxylate <=> 1-(5'-Phosphoribosyl)-5-amino-4-(N-succinocarboxamide)-imidazole. ATP + 1-(5-Phospho-D-ribosyl)-5-amino-4-imidazolecarboxylate + L-Aspartate <=> ADP + Orthophosphate + 1-(5'-Phosphoribosyl)-5-amino-4-(N-succinocarboxamide)-imidazole (R04591, EC 6.3.2.6). Catalysed by phosphoribosylaminoimidazole carboxylase / phosphoribosylaminoimidazole-succinocarboxamide synthase: paics.
1-(5'-Phosphoribosyl)-5-amino-4-(N-succinocarboxamide)-imidazole <=> 1-(5'-Phosphoribosyl)-5-amino-4-imidazolecarboxamide. 1-(5'-Phosphoribosyl)-5-amino-4-(N-succinocarboxamide)-imidazole <=> Fumarate + 1-(5'-Phosphoribosyl)-5-amino-4-imidazolecarboxamide (R04559, EC 4.3.2.2). Catalysed by adenylosuccinate lyase: adsl (104922903).
1-(5'-Phosphoribosyl)-5-amino-4-imidazolecarboxamide <=> 1-(5'-Phosphoribosyl)-5-formamido-4-imidazolecarboxamide. 10-Formyltetrahydrofolate + 1-(5'-Phosphoribosyl)-5-amino-4-imidazolecarboxamide <=> Tetrahydrofolate + 1-(5'-Phosphoribosyl)-5-formamido-4-imidazolecarboxamide (R04560, EC 2.1.2.3). Catalysed by phosphoribosylaminoimidazolecarboxamide formyltransferase / IMP cyclohydrolase: atic.
(2S,3S)-3-Hydroxy-2-methylbutanoyl-CoA <=> 2-Methylacetoacetyl-CoA. (2S,3S)-3-Hydroxy-2-methylbutanoyl-CoA + NAD+ <=> 2-Methylacetoacetyl-CoA + NADH + H+ (R04203, EC 1.1.1.178, 1.1.1.35). Catalysed by 3-hydroxyacyl-CoA dehydrogenase: hadh; enoyl-CoA hydratase / 3-hydroxyacyl-CoA dehydrogenase / 3,2-trans-enoyl-CoA isomerase: ehhadh; 3-hydroxyacyl-CoA dehydrogenase / 3-hydroxy-2-methylbutyryl-CoA dehydrogenase: hsd17b10 (104928358).
(2S,3S)-3-Hydroxy-2-methylbutanoyl-CoA <=> 2-Methylbut-2-enoyl-CoA. (2S,3S)-3-Hydroxy-2-methylbutanoyl-CoA <=> 2-Methylbut-2-enoyl-CoA + H2O (R04204, EC 4.2.1.17). Catalysed by enoyl-CoA hydratase: echs1; enoyl-CoA hydratase / 3-hydroxyacyl-CoA dehydrogenase / 3,2-trans-enoyl-CoA isomerase: ehhadh; enoyl-CoA hydratase / long-chain 3-hydroxyacyl-CoA dehydrogenase: hadhab.
Lathosterol <=> 7-Dehydrocholesterol. Lathosterol + 2 Ferrocytochrome b5 + Oxygen + 2 H+ <=> 7-Dehydrocholesterol + 2 Ferricytochrome b5 + 2 H2O (R07215, EC 1.14.19.20). Catalysed by Delta7-sterol 5-desaturase: sc5d, 104938430.
1,7-Dimethylxanthine <=> 5-Acetylamino-6-formylamino-3-methyluracil (R07940, EC 2.3.1.5). Catalysed by arylamine N-acetyltransferase: 104920774.
1,7-Dimethylxanthine <=> 1,7-Dimethyluric acid. 1,7-Dimethylxanthine + Oxygen + H2O <=> 1,7-Dimethyluric acid + Hydrogen peroxide (R07977, EC 1.17.3.2). Catalysed by xanthine dehydrogenase/oxidase: xdh (104938633).
alpha-D-Glucose <=> alpha-D-Glucose 6-phosphate. alpha-D-Glucose + ADP <=> alpha-D-Glucose 6-phosphate + AMP (R09085, EC 2.7.1.147). Catalysed by ADP-dependent glucokinase: adpgk2, adpgk.
Very-long-chain (3R)-3-hydroxyacyl-CoA <=> Very-long-chain 3-oxoacyl-CoA. Very-long-chain (3R)-3-hydroxyacyl-CoA + NADP+ <=> Very-long-chain 3-oxoacyl-CoA + NADPH + H+ (R10826, EC 1.1.1.330). Catalysed by 17beta-estradiol 17-dehydrogenase / very-long-chain 3-oxoacyl-CoA reductase: hsd17b12a (104922399), hsd17b12b (104925842), hsd20b2 (104937328).
Very-long-chain (3R)-3-hydroxyacyl-CoA <=> Very-long-chain trans-2,3-dehydroacyl-CoA. Very-long-chain (3R)-3-hydroxyacyl-CoA <=> Very-long-chain trans-2,3-dehydroacyl-CoA + H2O (R10827, EC 4.2.1.134). Catalysed by very-long-chain (3R)-3-hydroxyacyl-CoA dehydratase: hacd2 (104918229), hacd3 (104922314), hacd4 (104927197), hacd1 (104929560), 104929620.
Very-long-chain trans-2,3-dehydroacyl-CoA <=> Very-long-chain acyl-CoA. Very-long-chain acyl-CoA + NADP+ <=> Very-long-chain trans-2,3-dehydroacyl-CoA + NADPH + H+ (R10828, EC 1.3.1.93). Catalysed by very-long-chain enoyl-CoA reductase: 104918595, tecrl2a (104923104), tecrb (109139143).
UDP-glucose <=> D-Glucose 1-phosphate. UDP-glucose + H2O <=> UMP + D-Glucose 1-phosphate (R00287, EC 3.6.1.9). Catalysed by ectonucleotide pyrophosphatase/phosphodiesterase family member 1/3: enpp1 (104931240), 104935368.
UDP-glucose <=> D-Glucose 1-phosphate. UTP + D-Glucose 1-phosphate <=> Diphosphate + UDP-glucose (R00289, EC 2.7.7.9). Catalysed by UTP--glucose-1-phosphate uridylyltransferase: 104918527, ugp2b (104931837).
UDP-glucose <=> Amylose. UDP-glucose + Amylose <=> UDP + Amylose (R00292, EC 2.4.1.11). Catalysed by glycogen synthase: gys2 (104927634), gys1 (104930340); glycogenin: gyg2 (104932560), gyg1a (104935259), gyg1b (104937198).
D-Fructose <=> D-Fructose 6-phosphate. ATP + D-Fructose <=> ADP + D-Fructose 6-phosphate (R00760, EC 2.7.1.1). Catalysed by hexokinase: 104920178, hkdc1, hk2, 104932780, hk3.
Sucrose <=> D-Fructose. Sucrose + H2O <=> D-Fructose + D-Glucose (R00801, EC 3.2.1.20). Catalysed by maltase-glucoamylase: si (104936088); lysosomal alpha-glucosidase: gaa (104918857), gaa2 (104926848); neutral alpha-glucosidase C: ganc (104936561).
(S)-3-Methyl-2-oxopentanoic acid + Enzyme N6-(lipoyl)lysine <=> [Dihydrolipoyllysine-residue (2-methylpropanoyl)transferase] S-(2-methylbutanoyl)dihydrolipoyllysine + CO2 (R04225, EC 1.2.4.4). Catalysed by 2-oxoisovalerate dehydrogenase E1 component subunit alpha: bckdha (104925937); 2-oxoisovalerate dehydrogenase E1 component subunit beta: bckdhb (104929947).
Episterol + 2 Ferrocytochrome b5 + Oxygen + 2 H+ <=> 5,7,24(28)-Ergostatrienol + 2 Ferricytochrome b5 + 2 H2O (R07505). Catalysed by Delta7-sterol 5-desaturase: sc5d, 104938430.
Enzyme N6-(dihydrolipoyl)lysine + NAD+ <=> Enzyme N6-(lipoyl)lysine + NADH + H+ (R07618, EC 1.8.1.4). Catalysed by dihydrolipoyl dehydrogenase: dld.

[Other genes on the map]
pdhx (104920483): dihydrolipoamide dehydrogenase-binding protein of pyruvate dehydrogenase complex [K13997]
bpnt2 (104935388): inositol monophosphatase 3 [K15759; EC 3.1.3.7]

[Modules complete in this genome]
C10-C20 isoprenoid biosynthesis, non-plant eukaryotes (M00367)
C5 isoprenoid biosynthesis, mevalonate pathway (M00095)
Heme biosynthesis, animals and fungi, glycine => heme (M00868)
